Pathway: Nucleotide metabolism - Scyliorhinus canicula (smaller spotted catshark)
KEGG pathway scau01232
Organism: Scyliorhinus canicula (smaller spotted catshark) (Eukaryotes > Animals > other Vertebrates > Cartilaginous fishes)
Genes are placed on KEGG's reference pathway by orthology. The organism may not use every step.
Class: Pathway map

Deoxyribonucleotide biosynthesis, ADP/GDP/CDP/UDP => dATP/dGTP/dCTP/dUTP (module M00053, complete in this genome)
1. ADP => dADP. dADP + Thioredoxin disulfide + H2O <=> Thioredoxin + ADP (R02017, EC 1.17.4.1). Catalysed by ribonucleoside-diphosphate reductase subunit M1: rrm1 (119977372); ribonucleoside-diphosphate reductase subunit M2: rrm2l (119967363), rrm2 (119967565).
2. dADP <=> dATP. ATP + dADP <=> ADP + dATP (R01137, EC 2.7.4.6). Catalysed by nucleoside-diphosphate kinase: 119964933.
3. New starting compound: GDP => dGDP. dGDP + Thioredoxin disulfide + H2O <=> GDP + Thioredoxin (R02019, EC 1.17.4.1). Catalysed by ribonucleoside-diphosphate reductase subunit M1: rrm1; ribonucleoside-diphosphate reductase subunit M2: rrm2l, rrm2.
4. dGDP <=> dGTP. ATP + dGDP <=> ADP + dGTP (R01857, EC 2.7.4.6). Catalysed by nucleoside-diphosphate kinase: 119964933.
5. New starting compound: CDP => dCDP. dCDP + Thioredoxin disulfide + H2O <=> Thioredoxin + CDP (R02024, EC 1.17.4.1). Catalysed by ribonucleoside-diphosphate reductase subunit M1: rrm1; ribonucleoside-diphosphate reductase subunit M2: rrm2l, rrm2.
6. dCDP <=> dCTP. ATP + dCDP <=> ADP + dCTP (R02326, EC 2.7.4.6). Catalysed by nucleoside-diphosphate kinase: 119964933.
7. New starting compound: UDP <=> dUDP. dUDP + Thioredoxin disulfide + H2O <=> Thioredoxin + UDP (R02018, EC 1.17.4.1). Catalysed by ribonucleoside-diphosphate reductase subunit M1: rrm1; ribonucleoside-diphosphate reductase subunit M2: rrm2l, rrm2.
8. dUDP <=> dUTP. ATP + dUDP <=> ADP + dUTP (R02331, EC 2.7.4.6). Catalysed by nucleoside-diphosphate kinase: 119964933.

Adenine ribonucleotide degradation, AMP => Urate (module M00958, complete in this genome)
1. AMP => IMP. AMP + H2O <=> IMP + Ammonia (R00181, EC 3.5.4.6). Catalysed by AMP deaminase: 119978057.
2. IMP => Inosine. IMP + H2O <=> Inosine + Orthophosphate (R01126, EC 3.1.3.5). Catalysed by 5'-nucleotidase: nt5c2a (119950933), 119957314; 5'-nucleotidase: 119969319.
3. From the substrate of step 1: AMP => Adenosine. AMP + H2O <=> Adenosine + Orthophosphate (R00183, EC 3.1.3.5). Catalysed by 5'-nucleotidase: nt5c2a, 119957314; 5'-nucleotidase: 119969319.
4. Adenosine => Inosine. Adenosine + H2O <=> Inosine + Ammonia (R01560, EC 3.5.4.4). Catalysed by adenosine deaminase: ada (119969512), 119972638; adenosine deaminase CECR1: ada2a (119955268).
5. Inosine <=> Hypoxanthine. Inosine + Orthophosphate <=> Hypoxanthine + alpha-D-Ribose 1-phosphate (R01863, EC 2.4.2.1). Catalysed by purine-nucleoside phosphorylase: pnp4a (119969706), pnp6 (119971518).
6. Hypoxanthine => Xanthine. Hypoxanthine + NAD+ + H2O <=> Xanthine + NADH + H+ (R01768, EC 1.17.1.4). Catalysed by xanthine dehydrogenase/oxidase: xdh (119967018), 119970555. Alternatively: Hypoxanthine + Oxygen + H2O <=> Xanthine + Hydrogen peroxide (R01769, EC 1.17.3.2). Catalysed by xanthine dehydrogenase/oxidase: xdh, 119970555.
7. Xanthine => Urate. Xanthine + NAD+ + H2O <=> Urate + NADH + H+ (R02103, EC 1.17.1.4). Catalysed by xanthine dehydrogenase/oxidase: xdh, 119970555. Alternatively: Xanthine + H2O + Oxygen <=> Urate + Hydrogen peroxide (R02107, EC 1.17.3.2). Catalysed by xanthine dehydrogenase/oxidase: xdh, 119970555.

Adenine ribonucleotide biosynthesis, IMP => ADP,ATP (module M00049, complete in this genome)
1. IMP => N6-(1,2-Dicarboxyethyl)-AMP. GTP + IMP + L-Aspartate <=> GDP + Orthophosphate + N6-(1,2-Dicarboxyethyl)-AMP (R01135, EC 6.3.4.4). Catalysed by adenylosuccinate synthase: adss1 (119953616), adss2 (119975586).
2. N6-(1,2-Dicarboxyethyl)-AMP => AMP. N6-(1,2-Dicarboxyethyl)-AMP <=> Fumarate + AMP (R01083, EC 4.3.2.2). Catalysed by adenylosuccinate lyase: adsl (119956436).
3. AMP <=> ADP. ATP + AMP <=> 2 ADP (R00127, EC 2.7.4.3). Catalysed by adenylate kinase: ak7b (119950927), ak8 (119955692), 119955856, 119956996, 119957222, ak5 (119964367), ak2 (119966175); adenylate kinase: ak6 (119970568). Alternatively: Nucleoside triphosphate + AMP <=> NDP + ADP (R00333, EC 2.7.4.10). Catalysed by nucleoside-triphosphate--adenylate kinase: ak3 (119970190).
4. ADP <=> ATP. ATP + NDP <=> ADP + Nucleoside triphosphate (R00331, EC 2.7.4.6). Catalysed by nucleoside-diphosphate kinase: 119964933.

Guanine ribonucleotide biosynthesis, IMP => GDP,GTP (module M00050, complete in this genome)
1. IMP => Xanthosine 5'-phosphate. IMP + NAD+ + H2O <=> Xanthosine 5'-phosphate + NADH + H+ (R01130, EC 1.1.1.205). Catalysed by IMP dehydrogenase: 119973480, 119973703.
2. Xanthosine 5'-phosphate => GMP. ATP + Xanthosine 5'-phosphate + Ammonia <=> AMP + Diphosphate + GMP (R01230, EC 6.3.5.2). Catalysed by GMP synthase (glutamine-hydrolysing): gmps (119975526). Alternatively: ATP + Xanthosine 5'-phosphate + L-Glutamine + H2O <=> AMP + Diphosphate + GMP + L-Glutamate (R01231, EC 6.3.5.2). Catalysed by GMP synthase (glutamine-hydrolysing): gmps.
3. GMP <=> GDP. ATP + GMP <=> ADP + GDP (R00332, EC 2.7.4.8). Catalysed by guanylate kinase: 119966563.
4. GDP <=> GTP. ATP + GDP <=> ADP + GTP (R00330, EC 2.7.4.6). Catalysed by nucleoside-diphosphate kinase: 119964933.

Pyrimidine ribonucleotide biosynthesis, UMP => UDP/UTP,CDP/CTP (module M00052, complete in this genome)
1. UMP <=> UDP. ATP + UMP <=> ADP + UDP (R00158, EC 2.7.4.14). Catalysed by UMP-CMP kinase: cmpk1 (119964613).
2. UDP <=> UTP. ATP + UDP <=> ADP + UTP (R00156, EC 2.7.4.6). Catalysed by nucleoside-diphosphate kinase: 119964933.
3. UTP => CTP. ATP + UTP + Ammonia <=> ADP + Orthophosphate + CTP (R00571, EC 6.3.4.2). Catalysed by CTP synthase: 119965135. Alternatively: ATP + UTP + L-Glutamine + H2O <=> ADP + Orthophosphate + CTP + L-Glutamate (R00573, EC 6.3.4.2). Catalysed by CTP synthase: 119965135.
4. CTP <=> CDP. ATP + CDP <=> ADP + CTP (R00570, EC 2.7.4.6). Catalysed by nucleoside-diphosphate kinase: 119964933.

Pyrimidine deoxyribonucleotide biosynthesis, UDP => dTTP (module M00938, complete in this genome)
1. UDP <=> dUDP. Reaction R02018 (rrm1, rrm2l, rrm2), as in step 7 of module M00053.
2. dUDP <=> dUTP. Reaction R02331 (119964933), as in step 8 of module M00053.
3. dUTP => dUMP. dUTP + H2O <=> dUMP + Diphosphate (R02100, EC 3.6.1.23). Catalysed by dUTP diphosphatase: 119969219.
4. dUMP => dTMP. Reaction R02101 or R06613. No gene is listed for this step.
5. dTMP => dTDP. ATP + dTMP <=> ADP + dTDP (R02094, EC 2.7.4.9). Catalysed by dTMP kinase: dtymk (119976042).
6. dTDP <=> dTTP. ATP + dTDP <=> ADP + dTTP (R02093, EC 2.7.4.6). Catalysed by nucleoside-diphosphate kinase: 119964933.

Guanine ribonucleotide degradation, GMP => Urate (module M00959, complete in this genome)
1. GMP => Guanosine. GMP + H2O <=> Guanosine + Orthophosphate (R01227, EC 3.1.3.5). Catalysed by 5'-nucleotidase: nt5c2a, 119957314; 5'-nucleotidase: 119969319.
2. Guanosine <=> Guanine. Guanosine + Orthophosphate <=> Guanine + alpha-D-Ribose 1-phosphate (R02147, EC 2.4.2.1). Catalysed by purine-nucleoside phosphorylase: pnp4a, pnp6.
3. Guanine => Xanthine. Guanine + H2O <=> Xanthine + Ammonia (R01676, EC 3.5.4.3). Catalysed by guanine deaminase: gda (119970091).
4. Xanthine => Urate. Reaction R02103 (xdh, 119970555), as in step 7 of module M00958. Alternatively: Reaction R02107 (xdh, 119970555), as in step 7 of module M00958.

Further reactions
- ADP => AMP. ADP + H2O <=> AMP + Orthophosphate (R00122, EC 3.6.1.5). Catalysed by apyrase: 119955927, entpd3 (119972112).
- Adenine <=> AMP. AMP + Diphosphate <=> Adenine + 5-Phospho-alpha-D-ribose 1-diphosphate (R00190, EC 2.4.2.7). Catalysed by adenine phosphoribosyltransferase: aprt (119971207).
- Hypoxanthine => IMP. IMP + Diphosphate <=> Hypoxanthine + 5-Phospho-alpha-D-ribose 1-diphosphate (R01132, EC 2.4.2.8). Catalysed by hypoxanthine phosphoribosyltransferase: hprt1 (119951957), hprt1l (119971092), 119977758.
- GDP => GMP. GDP + H2O <=> GMP + Orthophosphate (R00328, EC 3.6.1.5, 3.6.1.6). Catalysed by apyrase: 119955927, entpd3; ectonucleoside triphosphate diphosphohydrolase 5/6: entpd5a (119951003), entpd6 (119970354); soluble calcium-activated nucleotidase 1: cant1a (119953262); ectonucleoside triphosphate diphosphohydrolase 4: entpd4 (119957401).
- dGMP => Deoxyguanosine. dGMP + H2O <=> Deoxyguanosine + Orthophosphate (R01968, EC 3.1.3.5, 3.1.3.89). Catalysed by 5'-nucleotidase: nt5c2a, 119957314; 5'-deoxynucleotidase: hddc2 (119967342); 5'-nucleotidase: 119969319.
- Deoxyguanosine <=> Guanine. Deoxyguanosine + Orthophosphate <=> Guanine + 2-Deoxy-D-ribose 1-phosphate (R01969, EC 2.4.2.1). Catalysed by purine-nucleoside phosphorylase: pnp4a, pnp6.
- Guanine => GMP. GMP + Diphosphate <=> Guanine + 5-Phospho-alpha-D-ribose 1-diphosphate (R01229, EC 2.4.2.8). Catalysed by hypoxanthine phosphoribosyltransferase: hprt1, hprt1l, 119977758.
- dGMP <=> dGDP. ATP + dGMP <=> ADP + dGDP (R02090, EC 2.7.4.8). Catalysed by guanylate kinase: 119966563.
- CDP => CMP. CDP + H2O <=> CMP + Orthophosphate (R00514, EC 3.6.1.5). Catalysed by apyrase: 119955927, entpd3.
- UMP => Uridine. UMP + H2O <=> Uridine + Orthophosphate (R00963, EC 3.1.3.5). Catalysed by 5'-nucleotidase: nt5c2a, 119957314; 5'-nucleotidase: 119969319.
- CMP => Cytidine. CMP + H2O <=> Cytidine + Orthophosphate (R00511, EC 3.1.3.5). Catalysed by 5'-nucleotidase: nt5c2a, 119957314; 5'-nucleotidase: 119969319.
- CMP <=> CDP. ATP + CMP <=> ADP + CDP (R00512, EC 2.7.4.14). Catalysed by UMP-CMP kinase: cmpk1.
- Cytidine => Uridine. Cytidine + H2O <=> Uridine + Ammonia (R01878, EC 3.5.4.5). Catalysed by cytidine deaminase: 119956559.
- dCMP => dUMP. dCMP + H2O <=> dUMP + Ammonia (R01663, EC 3.5.4.12). Catalysed by dCMP deaminase: 119970695.
- dUMP => dUDP. ATP + dUMP <=> ADP + dUDP (R02098, EC 2.7.4.9). Catalysed by dTMP kinase: dtymk.
- dUMP => Deoxyuridine. dUMP + H2O <=> Deoxyuridine + Orthophosphate (R02102, EC 3.1.3.5, 3.1.3.89). Catalysed by 5'-nucleotidase: nt5c2a, 119957314; 5'-deoxynucleotidase: hddc2; 5'-nucleotidase: 119969319.
- Deoxyuridine => dUMP. ATP + Deoxyuridine <=> ADP + dUMP (R02099, EC 2.7.1.21). Catalysed by thymidine kinase: tk1 (119953242), tk2 (119971083).
- dCMP => Deoxycytidine. dCMP + H2O <=> Deoxycytidine + Orthophosphate (R01664, EC 3.1.3.5, 3.1.3.89). Catalysed by 5'-nucleotidase: nt5c2a, 119957314; 5'-deoxynucleotidase: hddc2; 5'-nucleotidase: 119969319.
- dCMP <=> dCDP. ATP + dCMP <=> ADP + dCDP (R01665, EC 2.7.4.14). Catalysed by UMP-CMP kinase: cmpk1.
- Deoxycytidine => Deoxyuridine. Deoxycytidine + H2O <=> Deoxyuridine + Ammonia (R02485, EC 3.5.4.5). Catalysed by cytidine deaminase: 119956559.
- dTMP => Thymidine. dTMP + H2O <=> Thymidine + Orthophosphate (R01569, EC 3.1.3.5, 3.1.3.89). Catalysed by 5'-nucleotidase: nt5c2a, 119957314; 5'-deoxynucleotidase: hddc2; 5'-nucleotidase: 119969319.
- Thymidine => dTMP. ATP + Thymidine <=> ADP + dTMP (R01567, EC 2.7.1.21). Catalysed by thymidine kinase: tk1, tk2.
- Thymidine <=> Thymine. Thymidine + Orthophosphate <=> Thymine + 2-Deoxy-D-ribose 1-phosphate (R01570, EC 2.4.2.4). Catalysed by thymidine phosphorylase: tymp (119973469).
- dTDP => dTMP. dTDP + H2O <=> dTMP + Orthophosphate (R02092, EC 3.6.1.5). Catalysed by apyrase: 119955927, entpd3.
- dTTP => dTDP. dTTP + H2O <=> dTDP + Orthophosphate (R02095, EC 3.6.1.5). Catalysed by apyrase: 119955927, entpd3.
- dTTP => dTMP. dTTP + H2O <=> dTMP + Diphosphate (R11323, EC 3.6.1.9, 3.6.1.-). Catalysed by ectonucleotide pyrophosphatase/phosphodiesterase family member 1/3: 119967378; putative bifunctional nucleoside triphosphate pyrophosphatase / methyltransferase: asmtl (119977332).
- Adenosine <=> AMP. ATP + Adenosine <=> ADP + AMP (R00185, EC 2.7.1.20). Catalysed by adenosine kinase: 119956026.
- Adenosine <=> Adenine. Adenosine + Orthophosphate <=> Adenine + alpha-D-Ribose 1-phosphate (R01561, EC 2.4.2.1). Catalysed by purine-nucleoside phosphorylase: pnp4a, pnp6.
- Xanthine => Xanthosine 5'-phosphate. Xanthosine 5'-phosphate + Diphosphate <=> Xanthine + 5-Phospho-alpha-D-ribose 1-diphosphate (R02142, EC 2.4.2.8). Catalysed by hypoxanthine phosphoribosyltransferase: hprt1, hprt1l, 119977758.
- Xanthosine 5'-phosphate => Xanthosine. Xanthosine 5'-phosphate + H2O <=> Xanthosine + Orthophosphate (R02719, EC 3.1.3.5). Catalysed by 5'-nucleotidase: nt5c2a, 119957314; 5'-nucleotidase: 119969319.
- Xanthosine <=> Xanthine. Xanthosine + Orthophosphate <=> Xanthine + alpha-D-Ribose 1-phosphate (R02297, EC 2.4.2.1). Catalysed by purine-nucleoside phosphorylase: pnp4a, pnp6.
- ATP => ADP. ATP + H2O <=> ADP + Orthophosphate (R00086, EC 3.6.1.15, 3.6.1.5, 3.6.1.-). Catalysed by adenosinetriphosphatase: 119955701; apyrase: 119955927, entpd3; nucleoside-triphosphatase: ntpcr (119967678).
- ATP => AMP. ATP + H2O <=> AMP + Diphosphate (R00087, EC 3.6.1.9). Catalysed by ectonucleotide pyrophosphatase/phosphodiesterase family member 1/3: 119967378.
- GTP => GDP. GTP + H2O <=> GDP + Orthophosphate (R00335, EC 3.6.1.5). Catalysed by apyrase: 119955927, entpd3.
- GTP => GMP. GTP + H2O <=> GMP + Diphosphate (R00426, EC 3.6.1.9). Catalysed by ectonucleotide pyrophosphatase/phosphodiesterase family member 1/3: 119967378.
- UTP => UDP. UTP + H2O <=> UDP + Orthophosphate (R00159, EC 3.6.1.5). Catalysed by apyrase: 119955927, entpd3.
- UTP => UMP. UTP + H2O <=> UMP + Diphosphate (R00662, EC 3.6.1.9, 3.6.1.-). Catalysed by ectonucleotide pyrophosphatase/phosphodiesterase family member 1/3: 119967378; putative bifunctional nucleoside triphosphate pyrophosphatase / methyltransferase: asmtl.
- CTP => CMP. CTP + H2O <=> CMP + Diphosphate (R00515, EC 3.6.1.9, 3.6.1.-). Catalysed by ectonucleotide pyrophosphatase/phosphodiesterase family member 1/3: 119967378; putative bifunctional nucleoside triphosphate pyrophosphatase / methyltransferase: asmtl.
- CTP => CDP. CTP + H2O <=> CDP + Orthophosphate (R00569, EC 3.6.1.5). Catalysed by apyrase: 119955927, entpd3.
- XTP => Xanthosine 5'-phosphate. XTP + H2O <=> Xanthosine 5'-phosphate + Diphosphate (R02720, EC 3.6.1.66). Catalysed by XTP/dITP diphosphohydrolase: itpa (119964879).
- dIDP <=> dITP. ATP + dIDP <=> ADP + dITP (R03530, EC 2.7.4.6). Catalysed by nucleoside-diphosphate kinase: 119964933.
- dITP => 2'-Deoxyinosine 5'-phosphate. dITP + H2O <=> 2'-Deoxyinosine 5'-phosphate + Diphosphate (R03531, EC 3.6.1.66). Catalysed by XTP/dITP diphosphohydrolase: itpa.
- 2'-Deoxyinosine 5'-phosphate => Deoxyinosine. 2'-Deoxyinosine 5'-phosphate + H2O <=> Deoxyinosine + Orthophosphate (R12958, EC 3.1.3.5, 3.1.3.89). Catalysed by 5'-nucleotidase: nt5c2a, 119957314; 5'-deoxynucleotidase: hddc2; 5'-nucleotidase: 119969319.
- Deoxyinosine <=> Hypoxanthine. Deoxyinosine + Orthophosphate <=> Hypoxanthine + 2-Deoxy-D-ribose 1-phosphate (R02748, EC 2.4.2.1). Catalysed by purine-nucleoside phosphorylase: pnp4a, pnp6.
- dIDP => 2'-Deoxyinosine 5'-phosphate. dIDP + H2O <=> 2'-Deoxyinosine 5'-phosphate + Orthophosphate (R10235, EC 3.6.1.64). Catalysed by U8 snoRNA-decapping enzyme: 119961414.
- ITP => IDP. ITP + H2O <=> IDP + Orthophosphate (R00719, EC 3.6.1.5). Catalysed by apyrase: 119955927, entpd3.
- IDP <=> ITP. ATP + IDP <=> ADP + ITP (R00722, EC 2.7.4.6). Catalysed by nucleoside-diphosphate kinase: 119964933.
- IDP => IMP. IDP + H2O <=> IMP + Orthophosphate (R00961, EC 3.6.1.5, 3.6.1.6, 3.6.1.64). Catalysed by apyrase: 119955927, entpd3; ectonucleoside triphosphate diphosphohydrolase 5/6: entpd5a, entpd6; soluble calcium-activated nucleotidase 1: cant1a; ectonucleoside triphosphate diphosphohydrolase 4: entpd4; U8 snoRNA-decapping enzyme: 119961414.
- dAMP <=> dADP. ATP + dAMP <=> ADP + dADP (R01547, EC 2.7.4.3). Catalysed by adenylate kinase: ak7b, ak8, 119955856, 119956996, 119957222, ak5, ak2; adenylate kinase: ak6.
- dAMP => Deoxyadenosine. dAMP + H2O <=> Deoxyadenosine + Orthophosphate (R02088, EC 3.1.3.5, 3.1.3.89). Catalysed by 5'-nucleotidase: nt5c2a, 119957314; 5'-deoxynucleotidase: hddc2; 5'-nucleotidase: 119969319.
- Deoxyadenosine => Deoxyinosine. Deoxyadenosine + H2O <=> Deoxyinosine + Ammonia (R02556, EC 3.5.4.4). Catalysed by adenosine deaminase: ada, 119972638; adenosine deaminase CECR1: ada2a.
- Deoxyadenosine <=> Adenine. Deoxyadenosine + Orthophosphate <=> Adenine + 2-Deoxy-D-ribose 1-phosphate (R02557, EC 2.4.2.1). Catalysed by purine-nucleoside phosphorylase: pnp4a, pnp6.

Modules complete in this genome
- Adenine ribonucleotide biosynthesis, IMP => ADP,ATP (M00049)
- Guanine ribonucleotide biosynthesis, IMP => GDP,GTP (M00050)
- Pyrimidine ribonucleotide biosynthesis, UMP => UDP/UTP,CDP/CTP (M00052)
- Deoxyribonucleotide biosynthesis, ADP/GDP/CDP/UDP => dATP/dGTP/dCTP/dUTP (M00053)
- Pyrimidine deoxyribonucleotide biosynthesis, UDP => dTTP (M00938)
- Guanine ribonucleotide degradation, GMP => Urate (M00959)
- Adenine ribonucleotide degradation, AMP => Urate (M00958)
